One subsystem of AGORA 1.03 Campylobacter concisus 13826, a genome-scale metabolic model of Campylobacter concisus 13826: 170 reactions and 13 genes (part 2 of 2).

reaction | equation | compartment | EC | gene rule | PMID
isohexadecanoyl-glycerol-3-phosphate O-acyltransferase | Glycerol 3-phosphate + H+ + fa6coa,Iso-C16:0 CoA Isohexadecanoyl-CoA -> 1-isohexadecanoyl-sn-glycerol 3-phosphate (14-methyl-pentadecanoyl, iso-C16) + CoA | cytosol | - | 6666666.58931.peg.450 and 6666666.58931.peg.455 | -
anteisopentadecanoyl-1-acylglycerol-3-phosphate O-acyltransferase | 1-anteisopentadecanoyl-sn-glycerol 3-phosphate (12-methyl-tetradecanoyl, anteiso-C15) + fa4coa,Anteiso-C15:0 CoA Anteisopentadecanoyl-CoA -> CoA + H+ + 1,2-dianteisopentadecanoyl-sn-glycerol 3-phosphate (12-methyl-tetradecanoyl, anteiso-C15) | cytosol | - | 6666666.58931.peg.930 | -
anteisopentadecanoyl-phosphatidate cytidylyltransferase | CTP + H+ + 1,2-dianteisopentadecanoyl-sn-glycerol 3-phosphate (12-methyl-tetradecanoyl, anteiso-C15) -> CDP-1,2-dianteisopentadecanoylglycerol (12-methyl-tetradecanoyl, anteiso-C15) + Diphosphate | cytosol | - | 6666666.58931.peg.1491 | -
anteisopentadecanoyl-CDPdiacylglycerolsn-glycerol-3-phosphate 3-phosphatidyltransferase | CDP-1,2-dianteisopentadecanoylglycerol (12-methyl-tetradecanoyl, anteiso-C15) + Glycerol 3-phosphate -> CMP + H+ + Phosphatidylglycerophosphate (12-methyl-tetradecanoyl, anteiso-C15) | cytosol | - | 6666666.58931.peg.1121 | -
anteisopentadecanoyl-Phosphatidylglycerophosphate phosphohydrolase | H2O + Phosphatidylglycerophosphate (12-methyl-tetradecanoyl, anteiso-C15) -> Phosphatidylglycerol (12-methyl-tetradecanoyl, anteiso-C15) + phosphate | cytosol | - | 6666666.58931.peg.731 | -
anteisopentadecanoyl-CDPdiacylglycerol-serine O-phosphatidyltransferase | CDP-1,2-dianteisopentadecanoylglycerol (12-methyl-tetradecanoyl, anteiso-C15) + L-serine -> CMP + H+ + Phosphatidylserine (12-methyl-tetradecanoyl, anteiso-C15) | cytosol | - | 6666666.58931.peg.1509 | -
anteisopentadecanoyl-phosphatidylserine decarboxylase | H+ + Phosphatidylserine (12-methyl-tetradecanoyl, anteiso-C15) -> CO2 + Phosphatidylethanolamine (12-methyl-tetradecanoyl, anteiso-C15) | cytosol | - | 6666666.58931.peg.582 or 6666666.58931.peg.632 | -
anteisopentadecanoyl-glycerol-3-phosphate O-acyltransferase | fa4coa,Anteiso-C15:0 CoA Anteisopentadecanoyl-CoA + Glycerol 3-phosphate + H+ -> 1-anteisopentadecanoyl-sn-glycerol 3-phosphate (12-methyl-tetradecanoyl, anteiso-C15) + CoA | cytosol | - | 6666666.58931.peg.450 and 6666666.58931.peg.455 | -
anteisoheptadecanoyl-1-acylglycerol-3-phosphate O-acyltransferase | 1-anteisoheptadecanoyl-sn-glycerol 3-phosphate (14-methyl-hexadecanoyl, anteiso-C17) + fa12coa,Anteiso-C17:0 CoA Anteisoheptadecanoyl-CoA -> CoA + 1,2-dianteisoheptadecanoyl-sn-glycerol 3-phosphate (14-methyl-hexadecanoyl, anteiso-C17) | cytosol | - | 6666666.58931.peg.930 | -
anteisoheptadecanoyl-phosphatidate cytidylyltransferase | CTP + H+ + 1,2-dianteisoheptadecanoyl-sn-glycerol 3-phosphate (14-methyl-hexadecanoyl, anteiso-C17) -> CDP-1,2-dianteisoheptadecanoylglycerol (14-methyl-hexadecanoyl, anteiso-C17) + Diphosphate | cytosol | - | 6666666.58931.peg.1491 | -
anteisoheptadecanoyl-CDPdiacylglycerolsn-glycerol-3-phosphate 3-phosphatidyltransferase | CDP-1,2-dianteisoheptadecanoylglycerol (14-methyl-hexadecanoyl, anteiso-C17) + Glycerol 3-phosphate -> CMP + H+ + Phosphatidylglycerophosphate (14-methyl-hexadecanoyl, anteiso-C17) | cytosol | - | 6666666.58931.peg.1121 | -
anteisoheptadecanoyl-Phosphatidylglycerophosphate phosphohydrolase | H2O + Phosphatidylglycerophosphate (14-methyl-hexadecanoyl, anteiso-C17) -> Phosphatidylglycerol (14-methyl-hexadecanoyl, anteiso-C17) + phosphate | cytosol | - | 6666666.58931.peg.731 | -
anteisoheptadecanoyl-CDPdiacylglycerol-serine O-phosphatidyltransferase | CDP-1,2-dianteisoheptadecanoylglycerol (14-methyl-hexadecanoyl, anteiso-C17) + L-serine -> CMP + H+ + Phosphatidylserine (14-methyl-hexadecanoyl, anteiso-C17) | cytosol | - | 6666666.58931.peg.1509 | -
anteisoheptadecanoyl-phosphatidylserine decarboxylase | H+ + Phosphatidylserine (14-methyl-hexadecanoyl, anteiso-C17) -> CO2 + Phosphatidylethanolamine (14-methyl-hexadecanoyl, anteiso-C17) | cytosol | - | 6666666.58931.peg.582 or 6666666.58931.peg.632 | -
anteisoheptadecanoyl-phosphatidic acid phosphatase | H2O + 1,2-dianteisoheptadecanoyl-sn-glycerol 3-phosphate (14-methyl-hexadecanoyl, anteiso-C17) -> 1,2-Dianteisoheptadecanoyl-sn-glycerol + phosphate | cytosol | - | - | -
anteisoheptadecanoyl-Diacylglycerol kinase | 1,2-Dianteisoheptadecanoyl-sn-glycerol + ATP -> ADP + H+ + 1,2-dianteisoheptadecanoyl-sn-glycerol 3-phosphate (14-methyl-hexadecanoyl, anteiso-C17) | cytosol | - | 6666666.58931.peg.93 | -
anteisoheptadecanoyl-glycerol-3-phosphate O-acyltransferase | fa12coa,Anteiso-C17:0 CoA Anteisoheptadecanoyl-CoA + Glycerol 3-phosphate -> 1-anteisoheptadecanoyl-sn-glycerol 3-phosphate (14-methyl-hexadecanoyl, anteiso-C17) + CoA | cytosol | - | 6666666.58931.peg.450 and 6666666.58931.peg.455 | -
diacylglycerol kinase (n-C12:0) | 1,2-Diacyl-sn-glycerol (didodecanoyl, n-C12:0) + ATP -> ADP + H+ + 1,2-didodecanoyl-sn-glycerol 3-phosphate | cytosol | - | 6666666.58931.peg.93 | -
CDP-diacylglycerol synthetase (n-C12:0) | CTP + H+ + 1,2-didodecanoyl-sn-glycerol 3-phosphate -> CDP-1,2-didodecanoylglycerol + Diphosphate | cytosol | 2.7.7.41 | 6666666.58931.peg.1491 | -
Phosphatidylglycerol synthase (n-C12:0) | CDP-1,2-didodecanoylglycerol + Glycerol 3-phosphate -> CMP + H+ + Phosphatidylglycerophosphate (didodecanoyl, n-C12:0) | cytosol | 2.7.8.5 | 6666666.58931.peg.1121 | -
phosphatidylglycerol phosphate phosphatase (n-C14:0) | H2O + Phosphatidylglycerophosphate (didodecanoyl, n-C12:0) -> Phosphatidylglycerol (didodecanoyl, n-C12:0) + phosphate | cytosol | 3.1.3.27 | 6666666.58931.peg.731 | -
Phospholipase A1 (phosphatidylglycerol, n-C12:0) | H2O + Phosphatidylglycerol (didodecanoyl, n-C12:0) -> 2-Acyl-sn-glycero-3-phosphoglycerol (n-C12:0) + laurate + H+ | cytosol | - | 6666666.58931.peg.1850 | -
Phospholipase A2 (phosphatidylglycerol, n-C12:0) | H2O + Phosphatidylglycerol (didodecanoyl, n-C12:0) -> 1-Acyl-sn-glycero-3-phosphoglycerol (n-C12:0) + laurate + H+ | cytosol | - | 6666666.58931.peg.1850 | -
Phosphatidylserine syntase (n-C12:0) | CDP-1,2-didodecanoylglycerol + L-serine -> CMP + H+ + phosphatidylserine (didodecanoyl, n-C12:0) | cytosol | 2.7.8.8 | 6666666.58931.peg.1509 | -
Phosphatidylserine decarboxylase (n-C12:0) | H+ + phosphatidylserine (didodecanoyl, n-C12:0) -> CO2 + phosphatidylethanolamine (didodecanoyl, n-C12:0) | cytosol | 4.1.1.65 | 6666666.58931.peg.582 or 6666666.58931.peg.632 | -
Phospholipase A1 (phosphatidylethanolamine, n-C12:0) | H2O + phosphatidylethanolamine (didodecanoyl, n-C12:0) -> 2-Acyl-sn-glycero-3-phosphoethanolamine (n-C12:0) + laurate + H+ | cytosol | - | 6666666.58931.peg.1850 | -
Phospholipase A2 (phosphatidylethanolamine, n-C12:0) | H2O + phosphatidylethanolamine (didodecanoyl, n-C12:0) -> 1-Acyl-sn-glycero-3-phosphoethanolamine (n-C12:0) + laurate + H+ | cytosol | - | 6666666.58931.peg.1850 | -
Phospholipase A1 (phosphatidate, n-C12:0) | H2O + 1,2-didodecanoyl-sn-glycerol 3-phosphate -> 2-dodecanoyl-sn-glycerol 3-phosphate + laurate | cytosol | - | 6666666.58931.peg.1850 | -
Phospholipase A2 (phosphatidate, n-C12:0) | H2O + 1,2-didodecanoyl-sn-glycerol 3-phosphate -> 1-acyl-sn-glycerol 3-phosphate(2-) + laurate + H+ | cytosol | - | 6666666.58931.peg.1850 | -
1-tetradecanoyl-sn-glycerol 3-phosphate O-acyltransferase (n-C12:0) | 1-acyl-sn-glycerol 3-phosphate(2-) + Dodecanoyl-ACP (n-C12:0ACP) -> acyl carrier protein + 1,2-didodecanoyl-sn-glycerol 3-phosphate | cytosol | 2.3.1.51 | 6666666.58931.peg.930 | -
diacylglycerol kinase (n-C14:0) | 1,2-Diacyl-sn-glycerol (ditetradecanoyl, n-C14:0) + ATP -> ADP + H+ + 1,2-ditetradecanoyl-sn-glycerol 3-phosphate | cytosol | - | 6666666.58931.peg.93 | -
diacylglycerol kinase (n-C14:1) | 1,2-Diacyl-sn-glycerol (ditetradec-7-enoyl, n-C14:1) + ATP -> ADP + H+ + 1,2-ditetradec-7-enoyl-sn-glycerol 3-phosphate | cytosol | - | 6666666.58931.peg.93 | -
CDP-diacylglycerol synthetase (n-C14:1) | CTP + H+ + 1,2-ditetradec-7-enoyl-sn-glycerol 3-phosphate -> CDP-1,2-ditetradec-7-enoylglycerol + Diphosphate | cytosol | 2.7.7.41 | 6666666.58931.peg.1491 | -
Phosphatidylglycerol synthase (n-C14:1) | CDP-1,2-ditetradec-7-enoylglycerol + Glycerol 3-phosphate -> CMP + H+ + Phosphatidylglycerophosphate (ditetradec-7-enoyl, n-C14:1) | cytosol | - | 6666666.58931.peg.1121 | -
phosphatidylglycerol phosphate phosphatase (n-C14:1) | H2O + Phosphatidylglycerophosphate (ditetradec-7-enoyl, n-C14:1) -> Phosphatidylglycerol (ditetradec-7-enoyl, n-C14:1) + phosphate | cytosol | - | 6666666.58931.peg.731 | -
Phospholipase A1 (phosphatidylglycerol, n-C14:1) | H2O + Phosphatidylglycerol (ditetradec-7-enoyl, n-C14:1) -> 2-Acyl-sn-glycero-3-phosphoglycerol (n-C14:1) + H+ + tetradecenoate (n-C14:1) | cytosol | - | 6666666.58931.peg.1850 | -
Phospholipase A2 (phosphatidylglycerol, n-C14:1) | H2O + Phosphatidylglycerol (ditetradec-7-enoyl, n-C14:1) -> 1-Acyl-sn-glycero-3-phosphoglycerol (n-C14:1) + H+ + tetradecenoate (n-C14:1) | cytosol | - | 6666666.58931.peg.1850 | -
Phosphatidylserine syntase (n-C14:1) | CDP-1,2-ditetradec-7-enoylglycerol + L-serine -> CMP + H+ + phosphatidylserine (ditetradec-7-enoyl, n-C14:1) | cytosol | - | 6666666.58931.peg.1509 | -
Phosphatidylserine decarboxylase (n-C14:1) | H+ + phosphatidylserine (ditetradec-7-enoyl, n-C14:1) -> CO2 + phosphatidylethanolamine (ditetradec-7-enoyl, n-C14:1) | cytosol | - | 6666666.58931.peg.582 or 6666666.58931.peg.632 | -
Phospholipase A1 (phosphatidylethanolamine, n-C14:1) | H2O + phosphatidylethanolamine (ditetradec-7-enoyl, n-C14:1) -> 2-Acyl-sn-glycero-3-phosphoethanolamine (n-C14:1) + H+ + tetradecenoate (n-C14:1) | cytosol | - | 6666666.58931.peg.1850 | -
Phospholipase A2 (phosphatidylethanolamine, n-C14:1) | H2O + phosphatidylethanolamine (ditetradec-7-enoyl, n-C14:1) -> 1-Acyl-sn-glycero-3-phosphoethanolamine (n-C14:1) + H+ + tetradecenoate (n-C14:1) | cytosol | - | 6666666.58931.peg.1850 | -
Phospholipase A1 (phosphatidate, n-C14:1) | H2O + 1,2-ditetradec-7-enoyl-sn-glycerol 3-phosphate -> 2-tetradec-7-enoyl-sn-glycerol 3-phosphate + tetradecenoate (n-C14:1) | cytosol | - | 6666666.58931.peg.1850 | -
Phospholipase A2 (phosphatidate, n-C14:1) | H2O + 1,2-ditetradec-7-enoyl-sn-glycerol 3-phosphate -> 1-tetradec-7-enoyl-sn-glycerol 3-phosphate + H+ + tetradecenoate (n-C14:1) | cytosol | - | 6666666.58931.peg.1850 | -
1-tetradec-7-enoyl-sn-glycerol 3-phosphate O-acyltransferase (n-C14:1) | 1-tetradec-7-enoyl-sn-glycerol 3-phosphate + cis-tetradec-7-enoyl-[acyl-carrier protein] (n-C14:1) -> acyl carrier protein + 1,2-ditetradec-7-enoyl-sn-glycerol 3-phosphate | cytosol | 2.3.1.51 | 6666666.58931.peg.930 | -
diacylglycerol kinase (n-C16:0) | 1,2-Diacyl-sn-glycerol (dihexadecanoyl, n-C16:0) + ATP -> ADP + H+ + 1,2-dihexadecanoyl-sn-glycerol 3-phosphate | cytosol | 2.7.1.107 | 6666666.58931.peg.93 | -
diacylglycerol kinase (n-C16:1) | 1,2-Diacyl-sn-glycerol (dihexadec-9-enoyl, n-C16:1) + ATP -> ADP + H+ + 1,2-dihexadec-9-enoyl-sn-glycerol 3-phosphate | cytosol | - | 6666666.58931.peg.93 | -
CDP-diacylglycerol synthetase (n-C16:1) | CTP + H+ + 1,2-dihexadec-9-enoyl-sn-glycerol 3-phosphate -> CDP-1,2-dihexadec-9-enoylglycerol + Diphosphate | cytosol | 2.7.7.41 | 6666666.58931.peg.1491 | -
Phosphatidylglycerol synthase (n-C16:1) | CDP-1,2-dihexadec-9-enoylglycerol + Glycerol 3-phosphate -> CMP + H+ + Phosphatidylglycerophosphate (dihexadec-9-enoyl, n-C16:1) | cytosol | 2.7.8.5 | 6666666.58931.peg.1121 | -
phosphatidylglycerol phosphate phosphatase (n-C16:1) | H2O + Phosphatidylglycerophosphate (dihexadec-9-enoyl, n-C16:1) -> Phosphatidylglycerol (dihexadec-9-enoyl, n-C16:1) + phosphate | cytosol | 3.1.3.27 | 6666666.58931.peg.731 | -
Phospholipase A1 (phosphatidylglycerol, n-C16:1) | H2O + Phosphatidylglycerol (dihexadec-9-enoyl, n-C16:1) -> 2-Acyl-sn-glycero-3-phosphoglycerol (n-C16:1) + H+ + Hexadecenoate (n-C16:1) | cytosol | - | 6666666.58931.peg.1850 | -
Phospholipase A2 (phosphatidylglycerol, n-C16:1) | H2O + Phosphatidylglycerol (dihexadec-9-enoyl, n-C16:1) -> 1-Acyl-sn-glycero-3-phosphoglycerol (n-C16:1) + H+ + Hexadecenoate (n-C16:1) | cytosol | - | 6666666.58931.peg.1850 | -
Phosphatidylserine syntase (n-C16:1) | CDP-1,2-dihexadec-9-enoylglycerol + L-serine -> CMP + H+ + phosphatidylserine (dihexadec-9-enoyl, n-C16:1) | cytosol | 2.7.8.8 | 6666666.58931.peg.1509 | -
Phosphatidylserine decarboxylase (n-C16:1) | H+ + phosphatidylserine (dihexadec-9-enoyl, n-C16:1) -> CO2 + phosphatidylethanolamine (dihexadec-9enoyl, n-C16:1) | cytosol | 4.1.1.65 | 6666666.58931.peg.582 or 6666666.58931.peg.632 | -
Phospholipase A1 (phosphatidylethanolamine, n-C16:1) | H2O + phosphatidylethanolamine (dihexadec-9enoyl, n-C16:1) -> 2-Acyl-sn-glycero-3-phosphoethanolamine (n-C16:1) + H+ + Hexadecenoate (n-C16:1) | cytosol | - | 6666666.58931.peg.1850 | -
Phospholipase A2 (phosphatidylethanolamine, n-C16:1) | H2O + phosphatidylethanolamine (dihexadec-9enoyl, n-C16:1) -> 1-Acyl-sn-glycero-3-phosphoethanolamine (n-C16:1) + H+ + Hexadecenoate (n-C16:1) | cytosol | - | 6666666.58931.peg.1850 | -
Phospholipase A1 (phosphatidate, n-C16:1) | H2O + 1,2-dihexadec-9-enoyl-sn-glycerol 3-phosphate -> 2-hexadec-9-enoyl-sn-glycerol 3-phosphate + Hexadecenoate (n-C16:1) | cytosol | - | 6666666.58931.peg.1850 | -
Phospholipase A2 (phosphatidate, n-C16:1) | H2O + 1,2-dihexadec-9-enoyl-sn-glycerol 3-phosphate -> 1-hexadec-9-enoyl-sn-glycerol 3-phosphate + H+ + Hexadecenoate (n-C16:1) | cytosol | - | 6666666.58931.peg.1850 | -
1-hexadec-7-enoyl-sn-glycerol 3-phosphate O-acyltransferase (n-C16:1) | 1-hexadec-9-enoyl-sn-glycerol 3-phosphate + cis-hexadec-9-enoyl-[acyl-carrier protein] (n-C16:1) -> acyl carrier protein + 1,2-dihexadec-9-enoyl-sn-glycerol 3-phosphate | cytosol | 2.3.1.51 | 6666666.58931.peg.930 | -
diacylglycerol kinase (n-C18:1) | 1,2-Diacyl-sn-glycerol (dioctadec-11-enoyl, n-C18:1) + ATP -> ADP + H+ + 1,2-dioctadec-11-enoyl-sn-glycerol 3-phosphate | cytosol | - | 6666666.58931.peg.93 | -
CDP-diacylglycerol synthetase (n-C18:1) | CTP + H+ + 1,2-dioctadec-11-enoyl-sn-glycerol 3-phosphate -> CDP-1,2-dioctadec-11-enoylglycerol + Diphosphate | cytosol | 2.7.7.41 | 6666666.58931.peg.1491 | -
Phosphatidylglycerol synthase (n-C18:1) | CDP-1,2-dioctadec-11-enoylglycerol + Glycerol 3-phosphate -> CMP + H+ + Phosphatidylglycerophosphate (dioctadec-11-enoyl, n-C18:1) | cytosol | 2.7.8.5 | 6666666.58931.peg.1121 | -
phosphatidylglycerol phosphate phosphatase (n-C18:1) | H2O + Phosphatidylglycerophosphate (dioctadec-11-enoyl, n-C18:1) -> Phosphatidylglycerol (dioctadec-11-enoyl, n-C18:1) + phosphate | cytosol | 3.1.3.27 | 6666666.58931.peg.731 | -
Phospholipase A1 (phosphatidylglycerol, n-C18:1) | H2O + Phosphatidylglycerol (dioctadec-11-enoyl, n-C18:1) -> 2-Acyl-sn-glycero-3-phosphoglycerol (n-C18:1) + H+ + octadecenoate (n-C18:1) | cytosol | - | 6666666.58931.peg.1850 | -
Phospholipase A2 (phosphatidylglycerol, n-C18:1) | H2O + Phosphatidylglycerol (dioctadec-11-enoyl, n-C18:1) -> 1-Acyl-sn-glycero-3-phosphoglycerol (n-C18:1) + H+ + octadecenoate (n-C18:1) | cytosol | - | 6666666.58931.peg.1850 | -
Phosphatidylserine syntase (n-C18:1) | CDP-1,2-dioctadec-11-enoylglycerol + L-serine -> CMP + H+ + phosphatidylserine (dioctadec-11-enoyl, n-C18:1) | cytosol | 2.7.8.8 | 6666666.58931.peg.1509 | -
Phosphatidylserine decarboxylase (n-C18:1) | H+ + phosphatidylserine (dioctadec-11-enoyl, n-C18:1) -> CO2 + phosphatidylethanolamine (dioctadec-11-enoyl, n-C18:1) | cytosol | 4.1.1.65 | 6666666.58931.peg.582 or 6666666.58931.peg.632 | -
Phospholipase A1 (phosphatidylethanolamine, n-C18:1) | H2O + phosphatidylethanolamine (dioctadec-11-enoyl, n-C18:1) -> 2-Acyl-sn-glycero-3-phosphoethanolamine (n-C18:1) + H+ + octadecenoate (n-C18:1) | cytosol | - | 6666666.58931.peg.1850 | -
Phospholipase A2 (phosphatidylethanolamine, n-C18:1) | H2O + phosphatidylethanolamine (dioctadec-11-enoyl, n-C18:1) -> 1-Acyl-sn-glycero-3-phosphoethanolamine (n-C18:1) + H+ + octadecenoate (n-C18:1) | cytosol | - | 6666666.58931.peg.1850 | -
Phospholipase A1 (phosphatidate, n-C18:1) | H2O + 1,2-dioctadec-11-enoyl-sn-glycerol 3-phosphate -> 2-octadec-11-enoyl-sn-glycerol 3-phosphate + octadecenoate (n-C18:1) | cytosol | - | 6666666.58931.peg.1850 | -
Phospholipase A2 (phosphatidate, n-C18:1) | H2O + 1,2-dioctadec-11-enoyl-sn-glycerol 3-phosphate -> 1-octadec-11-enoyl-sn-glycerol 3-phosphate + H+ + octadecenoate (n-C18:1) | cytosol | - | 6666666.58931.peg.1850 | -
1-octadec-7-enoyl-sn-glycerol 3-phosphate O-acyltransferase (n-C18:1) | 1-octadec-11-enoyl-sn-glycerol 3-phosphate + cis-octadec-11-enoyl-[acyl-carrier protein] (n-C18:1) -> acyl carrier protein + 1,2-dioctadec-11-enoyl-sn-glycerol 3-phosphate | cytosol | 2.3.1.51 | 6666666.58931.peg.930 | -
glycerol-3-phosphate acyltransferase (C12:0) | Dodecanoyl-ACP (n-C12:0ACP) + Glycerol 3-phosphate -> 1-acyl-sn-glycerol 3-phosphate(2-) + acyl carrier protein | cytosol | 2.3.1.15 | 6666666.58931.peg.450 and 6666666.58931.peg.455 | -
glycerol-3-phosphate acyltransferase (C14:0) | Glycerol 3-phosphate + Myristoyl-ACP (n-C14:0ACP) -> 1-tetradecanoyl-sn-glycerol 3-phosphate + acyl carrier protein | cytosol | 2.3.1.15 | 6666666.58931.peg.450 and 6666666.58931.peg.455 | -
glycerol-3-phosphate acyltransferase (C14:1) | Glycerol 3-phosphate + cis-tetradec-7-enoyl-[acyl-carrier protein] (n-C14:1) -> 1-tetradec-7-enoyl-sn-glycerol 3-phosphate + acyl carrier protein | cytosol | 2.3.1.15 | 6666666.58931.peg.450 and 6666666.58931.peg.455 | -
glycerol-3-phosphate acyltransferase (C16:0) | Glycerol 3-phosphate + Palmitoyl-ACP (n-C16:0ACP) -> 1-hexadecanoyl-sn-glycerol 3-phosphate + acyl carrier protein | cytosol | 2.3.1.15 | 6666666.58931.peg.450 and 6666666.58931.peg.455 | -
glycerol-3-phosphate acyltransferase (C16:1) | Glycerol 3-phosphate + cis-hexadec-9-enoyl-[acyl-carrier protein] (n-C16:1) -> 1-hexadec-9-enoyl-sn-glycerol 3-phosphate + acyl carrier protein | cytosol | 2.3.1.15 | 6666666.58931.peg.450 and 6666666.58931.peg.455 | -
glycerol-3-phosphate acyltransferase (C18:0) | Glycerol 3-phosphate + Octadecanoyl-ACP (n-C18:0ACP) -> 1-octadecanoyl-sn-glycerol 3-phosphate + acyl carrier protein | cytosol | 2.3.1.15 | 6666666.58931.peg.450 and 6666666.58931.peg.455 | -
glycerol-3-phosphate acyltransferase (C18:1) | Glycerol 3-phosphate + cis-octadec-11-enoyl-[acyl-carrier protein] (n-C18:1) -> 1-octadec-11-enoyl-sn-glycerol 3-phosphate + acyl carrier protein | cytosol | 2.3.1.15 | 6666666.58931.peg.450 and 6666666.58931.peg.455 | -
Glycerol-3-Phosphate Dehydrogenase (NAD) | Glycerol 3-phosphate + NAD+ <-> Dihydroxyacetone phosphate + H+ + NADH | cytosol | 1.1.1.8, 1.1.1.94 | 6666666.58931.peg.912 | -
glycerol-3-phosphate dehydrogenase (NADP) | Glycerol 3-phosphate + NADP+ <-> Dihydroxyacetone phosphate + H+ + NADPH | cytosol | 1.1.1.94 | 6666666.58931.peg.912 | -
anteisopentadecanoyl-Diacylglycerol kinase | 1,2-Dianteisopentadecanoyl-sn-glycerol + ATP -> ADP + H+ + 1,2-dianteisopentadecanoyl-sn-glycerol 3-phosphate (12-methyl-tetradecanoyl, anteiso-C15) | cytosol | - | 6666666.58931.peg.93 | -
isohexadecanoyl-Diacylglycerol kinase | 1,2-Diisohexadecanoyl-sn-glycerol + ATP -> ADP + H+ + 1,2-diisohexadecanoyl-sn-glycerol 3-phosphate (14-methyl-pentadecanoyl, iso-C16) | cytosol | - | 6666666.58931.peg.93 | -
isopentadecanoyl-Diacylglycerol kinase | 1,2-Diisopentadecanoyl-sn-glycerol + ATP -> ADP + H+ + 1,2-diisopentadecanoyl-sn-glycerol 3-phosphate (13-methyl-tetradecanoyl, iso-C15) | cytosol | - | 6666666.58931.peg.93 | -
isotetradecanoyl-Diacylglycerol kinase | 1,2-Diisotetradecanoyl-sn-glycerol + ATP -> ADP + H+ + 1,2-diisotetradecanoyl-sn-glycerol 3-phosphate (12-methyl-tridecanoyl, iso-C14) | cytosol | - | 6666666.58931.peg.93 | -

Subsystem: Glycerophospholipid metabolism